Pyrimidine catabolism in Staphylococcus aureus subsp aureus ATCC 51811
Subsystem of AGORA2 Staphylococcus aureus subsp aureus ATCC 51811, a genome-scale metabolic model of Staphylococcus aureus subsp aureus ATCC 51811, version 2.01. It holds 8 reactions and 3 genes.

- dCMP + H2O + H+ <=> dUMP + Ammonium in the cytosol. DCMP Deaminase (EC 3.5.4.12), encoded by HMPREF0782_RS05415.
- dUMP + H2O => Deoxyuridine + phosphate in the cytosol. 5-Nucleotidase (dUMP) (EC 3.1.3.5, 3.1.3.89), encoded by HMPREF0782_RS12420.
- H2O + UMP => phosphate + Uridine in the cytosol. 5-Nucleotidase (UMP) (EC 3.1.3.5), encoded by HMPREF0782_RS12420.
- dCMP + H2O => Deoxycytidine + phosphate in the cytosol. 5-Nucleotidase (dCMP) (EC 3.1.3.5, 3.1.3.89), encoded by HMPREF0782_RS12420.
- Deoxycytidine + H2O + H+ => Deoxyuridine + Ammonium in the cytosol. Deoxycytidine Deaminase (EC 3.5.4.5), encoded by HMPREF0782_RS05515.
- CMP + H2O => Cytidine + phosphate in the cytosol. 5-Nucleotidase (CMP) (EC 3.1.3.5, 3.1.3.91), encoded by HMPREF0782_RS12420.
- Cytidine + H2O + H+ => Ammonium + Uridine in the cytosol. Cytidine Deaminase (EC 3.5.4.5), encoded by HMPREF0782_RS05515.
- dTMP + H2O => phosphate + Thymidine in the cytosol. 5-Nucleotidase (dTMP) (EC 3.1.3.35, 3.1.3.5, 3.1.3.89), encoded by HMPREF0782_RS12420.

Genes: HMPREF0782_RS05515, HMPREF0782_RS05415, HMPREF0782_RS12420